Exchange and demand reactions in Escherichia coli K-12
Subsystem of Escherichia_coli_K12_SEED_model (yw595/SEED), a genome-scale metabolic model of Escherichia coli K-12. It holds 142 reactions.

Boundary reactions, extracellular, both ways: Urea; Deoxyinosine; Thiamin; Sorbitol; HYXN; L-Phenylalanine; Maltose; L-Fucose; H2O; Deoxyuridine; D-glucose-6-phosphate; Myristic acid; GLUM; PAN; D-Serine; Cytidine; L-Glutamate; Maltopentaose; D-Ribose; Uracil; Sucrose; L-Aspartate; Xanthosine; Dihydro-3-coumaric acid; Galactose; Ornithine; Melibiose; Phosphate; Glycerol; Dulcose; D-Methionine; L-Alanine; Fe2+; Maltotetraose; Guanosine; D-Mannose; L-Histidine; L-Serine; Citrate; D-Mannitol; H+; L-Cysteine; Methyl sulfide; GABA; Xylose; D-Glucarate; L-Proline; gamma-butyrobetaine; Tartrate; Glycine; L-Arginine; indol; Butyrate; Cbl; L-Asparagine; Spermidine; L-Idonate; D-Glyceraldehyde; Cyanate; D-Mucic acid; Guanine; Niacin; Adenosine; Deoxyguanosine; Maltohexaose; Formate; Pyruvate; Allantoin; Nitrate; L-Glutamine; N-Acetyl-D-mannosamine; L-Rhamnose; DMSO; (CH3)3N; Phenylpropanoate; Uridine; Na+_Na; H2S2O3; L-Isoleucine; meso-2,6-Diaminopimelate; L-Tyrosine; Thymidine; Carnitine; Choline; Deoxycytidine; 1,2-Propanediol; D-Glucose; D-mannose-6-phosphate; (CH3)3NO; L-Fucose 1-phosphate; Fumarate; Glucuronate; L-Lactate; L-Methionine; Sulfate; D-Alanine; Succinate; D-Fructose; Amylotriose; Acetoacetate; Acetate; L-Valine; 2-keto-3-deoxygluconate; L-Threonine; Nitrite; NH3; L-Tryptophan; 2-Oxoglutarate; XAN; Neu5Ac; L-Lysine; Cytosine; Adenine; 3-Coumaric acid; Glycerone; ocdca; Taurine; L-Leucine; Deoxyadenosine; Nicotinamide ribonucleotide; D-Galactonate; O2; Palmitate; D-Lactate; Cadaverine; CO2; K+; D-Galacturonate; LACT; Glycerol-3-phosphate; BET; Ethanol; Glycolate; GLCN; TRHL; Acetaldehyde; L-Malate; N-Acetyl-D-glucosamine; L-Arabinose; Putrescine; Inosine.

Boundary reactions, cytosol, both ways: Biomass.